Enterobacter-Hormaechei (paromita98/RECONSTRUCTION-OF-GENOME-SCALE-METABOLIC-MODEL): genome-scale metabolic model of Enterobacter hormaechei
File Enterobacter-Hormaechei-draft.xml in the GitHub repository paromita98/RECONSTRUCTION-OF-GENOME-SCALE-METABOLIC-MODEL.
gapseq version: 1.4.0 27684cdd; Sequence DB md5sum: 954ab58 (2024-11-06, Bacteria)

The model has 3071 reactions, 2407 metabolites and 1106 genes. Metabolites by compartment: cytosol 2179, extracellular space 203, periplasm 25.

Subsystems (reactions, genes):
- Reactions with no subsystem: 310, 276
- Exchange and demand reactions: 204, 0
- oleate beta-oxidation: 113, 10
- anandamide biosynthesis I: 113, 4
- palmitate biosynthesis II (type II fatty acid synthase): 95, 11
- stearate biosynthesis II (bacteria and plants): 95, 11
- PWY-8279: 86, 11
- anandamide biosynthesis II: 84, 3
- phosphatidylcholine acyl editing: 82, 1
- fatty acid salvage: 81, 4
- stearate biosynthesis IV: 81, 10
- phytol degradation: 80, 18
- serotonin degradation: 79, 18
- phospholipid remodeling (phosphatidylethanolamine, yeast): 73, 3
- anteiso-branched-chain fatty acid biosynthesis: 71, 12
- odd iso-branched-chain fatty acid biosynthesis: 71, 12
- even iso-branched-chain fatty acid biosynthesis: 71, 12
- 2-methyl-branched fatty acid beta-oxidation: 70, 5
- mycolate biosynthesis: 69, 11
- fatty acid beta-oxidation I: 67, 4
- valproate beta-oxidation: 66, 5
- fatty acid beta-oxidation II (peroxisome): 65, 4
- fatty acid beta-oxidation VI (peroxisome): 65, 4
- sphingosine and sphingosine-1-phosphate metabolism: 63, 21
- platensimycin biosynthesis: 62, 7
- palmitoleate biosynthesis I (from (5Z)-dodec-5-enoate): 62, 11
- fatty acid elongation -- saturated: 61, 9
- (5Z)-dodecenoate biosynthesis II: 61, 9
- benzoyl-CoA biosynthesis: 60, 4
- (8E,10E)-dodeca-8,10-dienol biosynthesis: 59, 5
- noradrenaline and adrenaline degradation: 58, 18
- streptorubin B biosynthesis: 58, 10
- CARBOX-HYDROX-BUT-CYC: 57, 23
- octane oxidation: 57, 13
- fatty acid alpha-oxidation II: 57, 13
- ceramide degradation by alpha-oxidation: 57, 13
- 8-amino-7-oxononanoate biosynthesis I: 57, 11
- palmitoyl ethanolamide biosynthesis: 57, 2
- ceramide and sphingolipid recycling and degradation (yeast): 56, 13
- (5Z)-dodecenoate biosynthesis I: 56, 9
- gondoate biosynthesis (anaerobic): 56, 9
- oleate biosynthesis IV (anaerobic): 56, 9
- diacylglycerol and triacylglycerol biosynthesis: 55, 2
- stigma estolide biosynthesis: 53, 2
- tetradecanoate biosynthesis (mitochondria): 53, 11
- MUC-GLYCAN DEG: 52, 2
- suberin monomers biosynthesis: 52, 2
- cis-vaccenate biosynthesis: 52, 11
- heterolactic fermentation: 51, 21
- CDP-diacylglycerol biosynthesis II: 51, 4
- CDP-diacylglycerol biosynthesis I: 51, 4
- pyrimidine deoxyribonucleotides de novo biosynthesis I: 50, 18
- type I lipoteichoic acid biosynthesis (S. aureus): 49, 5
- phospholipases: 49, 1
- pyrimidine deoxyribonucleotides de novo biosynthesis III: 48, 17
- putrescine degradation III: 48, 15
- cutin biosynthesis: 47, 1
- stearate biosynthesis I (animals and fungi): 47, 1
- sporopollenin precursors biosynthesis: 47, 1
- octanoyl-[acyl-carrier protein] biosynthesis (mitochondria, yeast): 47, 9
- L-tryptophan degradation V (side chain pathway): 46, 19
- docosahexaenoate biosynthesis III (6-desaturase, mammals): 46, 4
- (4Z,7Z,10Z,13Z,16Z)-docosapentaenoate biosynthesis (6-desaturase): 46, 4
- plasmalogen biosynthesis I (aerobic): 46, 2
- methyl ketone biosynthesis (engineered): 46, 2
- aromatic biogenic amine degradation (bacteria): 44, 16
- adipate biosynthesis: 44, 6
- adipate degradation: 44, 6
- glycolysis I (from glucose 6-phosphate): 43, 16
- ethanol degradation II: 43, 18
- phenylacetate degradation I (aerobic): 43, 5
- glycolysis III (from glucose): 42, 14
- L-tryptophan degradation X (mammalian, via tryptamine): 42, 14
- dopamine degradation: 42, 14
- benzoyl-CoA degradation I (aerobic): 42, 4
- stearate biosynthesis III (fungi): 42, 11
- phospholipid remodeling (phosphatidate, yeast): 42, 2
- cholesterol degradation to androstenedione I (cholesterol oxidase): 41, 6
- cholesterol degradation to androstenedione II (cholesterol dehydrogenase): 41, 6
- pyruvate fermentation to hexanol (engineered): 40, 10
- 8-amino-7-oxononanoate biosynthesis IV: 40, 7
- palmitate biosynthesis I (type I fatty acid synthase): 40, 12
- glycolysis II (from fructose 6-phosphate): 39, 15
- stachyose degradation: 39, 5
- 4-hydroxybenzoate biosynthesis III (plants): 39, 4
- oleate biosynthesis I (plants): 39, 2
- 6-gingerol analog biosynthesis (engineered): 39, 0
- androstenedione degradation: 38, 4
- androstenedione degradation II (anaerobic): 38, 4
- phosphatidate biosynthesis (yeast): 38, 3
- long chain fatty acid ester synthesis (engineered): 37, 6
- pyrimidine deoxyribonucleotides de novo biosynthesis II: 37, 10
- glycolysis IV (plant cytosol): 37, 13
- peptido-conjugates in tissue regeneration biosynthesis: 37, 2
- pyruvate fermentation to isobutanol (engineered): 36, 13
- pyrimidine deoxyribonucleotides de novo biosynthesis IV: 36, 14
- BIFIDOSHUNT2: 36, 19
- pyrimidine deoxyribonucleotides biosynthesis from CTP: 35, 14
- Bifidobacterium shunt: 35, 19
- fatty acid biosynthesis initiation (type I): 35, 14
- phenylethanol biosynthesis: 35, 5
- salidroside biosynthesis: 35, 5
- Spodoptera littoralis pheromone biosynthesis: 35, 4
- CDP-diacylglycerol biosynthesis III: 34, 3
- oleate biosynthesis III (cyanobacteria): 34, 2
- mitochondrial NADPH production (yeast): 33, 32
- L-glutamate degradation V (via hydroxyglutarate): 33, 11
- formaldehyde assimilation II (assimilatory RuMP Cycle): 33, 8
- long-chain fatty acid activation: 33, 0
- capsaicin biosynthesis: 33, 0
- wax esters biosynthesis II: 33, 0
- gamma-linolenate biosynthesis II (animals): 33, 0
- linoleate biosynthesis II (animals): 33, 0
- alkane biosynthesis II: 33, 0
- icosapentaenoate biosynthesis II (6-desaturase, mammals): 33, 0
- icosapentaenoate biosynthesis III (8-desaturase, mammals): 33, 0
- cardiolipin biosynthesis III: 33, 2
- cardiolipin biosynthesis II: 33, 2
- cardiolipin biosynthesis I: 33, 2
- 3-hydroxypropanoate/4-hydroxybutanate cycle: 32, 17
- phosphatidylethanolamine biosynthesis I: 32, 2
- butanol and isobutanol biosynthesis (engineered): 31, 11
- UTP and CTP dephosphorylation I: 31, 10
- dZTP biosynthesis: 31, 7
- pyruvate fermentation to butanol I: 31, 12
- glutathione-mediated detoxification I: 31, 5
- glutathione-mediated detoxification II: 31, 5
- L-isoleucine degradation I: 31, 3
- ethanol degradation IV: 30, 15
- tunicamycin biosynthesis: 30, 7
- adenosine nucleotides degradation I: 30, 6
- (R)- and (S)-3-hydroxybutanoate biosynthesis (engineered): 30, 9
- L-phenylalanine degradation IV (mammalian, via side chain): 30, 14
- melibiose degradation: 30, 0
- pyruvate fermentation to butanol II (engineered): 29, 10
- TCA cycle I (prokaryotic): 29, 15
- 10-cis-heptadecenoyl-CoA degradation (yeast): 29, 4
- 10-trans-heptadecenoyl-CoA degradation (reductase-dependent, yeast): 29, 4
- 9-cis, 11-trans-octadecadienoyl-CoA degradation (isomerase-dependent, yeast): 29, 4
- 4-oxopentanoate degradation: 29, 4
- unsaturated, even numbered fatty acid beta-oxidation: 29, 2
- inosine 5'-phosphate degradation: 28, 7
- adenosine nucleotides degradation II: 28, 7
- methylaspartate cycle: 28, 15
- histamine degradation: 28, 14
- reductive TCA cycle I: 28, 15
- 1,3-propanediol biosynthesis (engineered): 28, 5
- propanoate fermentation to 2-methylbutanoate: 28, 3
- L-arabinose degradation II: 28, 4
- pentachlorophenol degradation: 28, 2
- arachidonate metabolites biosynthesis: 28, 3
- Rubisco shunt: 27, 12
- guanosine nucleotides degradation II: 27, 4
- guanosine nucleotides degradation I: 27, 4
- pyruvate fermentation to butanoate: 27, 10
- TCA cycle IV (2-oxoglutarate decarboxylase): 27, 23
- partial TCA cycle (obligate autotrophs): 27, 13
- TCA cycle VII (acetate-producers): 27, 12
- TCA cycle VI (Helicobacter): 27, 12
- detoxification of reactive carbonyls in chloroplasts: 27, 3
- D-arabinose degradation V: 27, 4
- di-homo-gamma-linolenate metabolites biosynthesis: 27, 2
- icosapentaenoate metabolites biosynthesis: 27, 2
- plasmalogen degradation: 27, 1
- pyridine nucleotide cycling (plants): 26, 13
- guanosine nucleotides degradation III: 26, 6
- ethanol degradation III: 26, 14
- TCA cycle V (2-oxoglutarate synthase): 26, 14
- formaldehyde assimilation III (dihydroxyacetone cycle): 26, 15
- jasmonic acid biosynthesis: 26, 6
- methylglyoxal degradation III: 26, 3
- D-galactose degradation IV: 26, 3
- phospholipid remodeling (phosphatidylcholine, yeast): 26, 1
- Calvin-Benson-Bassham cycle: 25, 10
- glutaryl-CoA degradation: 25, 9
- 3-methylbutanol biosynthesis (engineered): 25, 9
- PWY-8427: 25, 4
- petroselinate biosynthesis: 25, 8
- aspirin triggered resolvin E biosynthesis: 25, 1
- aspirin triggered resolvin D biosynthesis: 25, 1
- resolvin D biosynthesis: 25, 1
- maresin biosynthesis: 25, 1
- protectin biosynthesis: 25, 1
- linoleate metabolites biosynthesis: 25, 1
- alpha-linolenate metabolites biosynthesis: 25, 1
- docosahexaenoate metabolites biosynthesis: 25, 1
- PWY-8410: 25, 1
- PWY-8411: 25, 1
- PWY-8412: 25, 1
- PWY-8413: 25, 1
- peptidoglycan recycling I: 24, 10
- glycogen degradation I: 24, 8
- glycolysis V (Pyrococcus): 24, 9
- hypotaurine degradation: 24, 13
- reductive TCA cycle II: 24, 17
- TCA cycle III (animals): 24, 13
- 4-hydroxy-2-nonenal detoxification: 24, 2
- indole glucosinolate activation (intact plant cell): 24, 2
- L-phenylalanine degradation III: 24, 6
- homocysteine and cysteine interconversion: 24, 5
- fatty acid beta-oxidation (peroxisome, yeast): 24, 2
- L-isoleucine biosynthesis I (from threonine): 23, 11
- L-methionine degradation III: 23, 10
- gluconeogenesis I: 23, 18
- PWY-8404: 23, 12
- fatty acid alpha-oxidation I (plants): 23, 13
- alkane oxidation: 23, 13
- limonene degradation IV (anaerobic): 23, 13
- glucose and glucose-1-phosphate degradation: 23, 8
- camalexin biosynthesis: 23, 1
- gliotoxin biosynthesis: 23, 1
- Entner-Doudoroff pathway III (semi-phosphorylative): 22, 10
- acetylene degradation: 22, 7
- pyruvate fermentation to ethanol III: 22, 5
- pyrimidine ribonucleosides salvage I: 22, 2
- L-tyrosine degradation III: 22, 6
- sitosterol degradation to androstenedione: 22, 4
- bacterial bioluminescence: 22, 4
- L-isoleucine biosynthesis III: 21, 9
- L-valine biosynthesis: 21, 9
- pyruvate fermentation to ethanol II: 21, 10
- adenosine deoxyribonucleotides de novo biosynthesis II: 21, 6
- guanosine deoxyribonucleotides de novo biosynthesis II: 21, 6
- pyruvate fermentation to ethanol I: 21, 6
- ethanolamine utilization: 21, 7
- 2-methylpropene degradation: 21, 9
- methyl tert-butyl ether degradation: 21, 9
- glycogen degradation II: 21, 6
- FOLATE-SYN-GS1: 21, 14
- L-valine degradation II: 21, 5
- L-leucine degradation III: 21, 5
- L-isoleucine degradation II: 21, 5
- L-valine degradation I: 21, 11
- thyroid hormone metabolism II (via conjugation and/or degradation): 21, 0
- melatonin degradation I: 21, 0
- aerobic respiration I (cytochrome c): 20, 21
- NAD(P)/NADPH interconversion: 20, 17
- adenine and adenosine salvage III: 20, 6
- Entner-Doudoroff pathway II (non-phosphorylative): 20, 7
- L-glutamine biosynthesis III: 20, 5
- sucrose biosynthesis II: 20, 9
- TCA cycle II (plants and fungi): 20, 13
- L-methionine biosynthesis I: 20, 7
- saponin biosynthesis II: 20, 0
- heme degradation I: 20, 0
- nicotine degradation IV: 20, 0
- nicotine degradation V: 20, 0
- tRNA charging: 20, 24
- L-isoleucine biosynthesis IV: 19, 10
- NAD/NADP-NADH/NADPH cytosolic interconversion (yeast): 19, 17
- guanosine ribonucleotides de novo biosynthesis: 19, 4
- guanine and guanosine salvage II: 19, 3
- ethanol degradation I: 19, 4
- gluconeogenesis III: 19, 13
- (S)-propane-1,2-diol degradation: 19, 7
- L-methionine biosynthesis II (plants): 19, 7
- ethylbenzene degradation (anaerobic): 19, 2
- 4-ethylphenol degradation (anaerobic): 19, 2
- 10-trans-heptadecenoyl-CoA degradation (MFE-dependent, yeast): 19, 2
- phenylethylamine degradation I: 19, 10
- L-tryptophan degradation VI (via tryptamine): 19, 1
- TYR-DEG-4HPAC: 19, 10
- 2-arachidonoylglycerol biosynthesis: 19, 0
- aerobic respiration III (alternative oxidase pathway): 19, 20
- guanine and guanosine salvage: 18, 5
- anaerobic energy metabolism (invertebrates, cytosol): 18, 11
- L-lysine degradation V: 18, 2
- pentose phosphate pathway (non-oxidative branch) II: 18, 6
- melatonin degradation II: 18, 1
- cellulose degradation II (fungi): 17, 9
- NAD salvage pathway III (to nicotinamide riboside): 17, 7
- UTP and CTP de novo biosynthesis: 17, 4
- guanosine deoxyribonucleotides de novo biosynthesis I: 17, 5
- adenosine deoxyribonucleotides de novo biosynthesis: 17, 5
- ethylmalonyl-CoA pathway: 17, 11
- TCA cycle VIII (Chlamydia): 17, 15
- acetaldehyde biosynthesis I: 17, 4
- muropeptide degradation: 17, 4
- 1,4-dichlorobenzene degradation: 17, 1
- palmitoleate biosynthesis III (cyanobacteria): 17, 1
- L-isoleucine biosynthesis II: 16, 11
- nucleoside and nucleotide degradation (archaea): 16, 4
- firefly bioluminescence: 16, 5
- ppGpp biosynthesis: 16, 7
- purine deoxyribonucleosides salvage: 16, 4
- beta-alanine biosynthesis II: 16, 6
- folate transformations II: 16, 13
- glycogen biosynthesis III (from alpha-maltose 1-phosphate): 16, 6
- purine ribonucleosides degradation: 16, 7
- mandelate degradation I: 16, 11
- PWY-8440: 16, 5
- alpha-tomatine degradation: 15, 3
- linamarin degradation: 15, 3
- coumarin biosynthesis (via 2-coumarate): 15, 3
- lotaustralin degradation: 15, 3
- linustatin bioactivation: 15, 3
- neolinustatin bioactivation: 15, 3
- pyrimidine deoxyribonucleotides dephosphorylation: 15, 4
- C4 photosynthetic carbon assimilation cycle, PEPCK type: 15, 13
- pyrimidine deoxyribonucleotide phosphorylation: 15, 4
- adenine and adenosine salvage I: 15, 5
- formaldehyde assimilation I (serine pathway): 15, 12
- seleno-amino acid biosynthesis (plants): 15, 8
- propanoyl-CoA degradation II: 15, 4
- starch biosynthesis: 15, 9
- N10-formyl-tetrahydrofolate biosynthesis: 15, 13
- adenine and adenosine salvage V: 15, 5
- NADH to cytochrome bd oxidase electron transfer I: 15, 20
- peptidoglycan recycling II: 14, 3
- Fe(II) oxidation: 14, 17
- EXC-STARCH-N27: 14, 18
- C4 photosynthetic carbon assimilation cycle, NAD-ME type: 14, 13
- CMP phosphorylation: 14, 3
- hypoglycin biosynthesis: 14, 3
- gallate degradation III (anaerobic): 14, 4
- PWY-8425: 14, 9
- PEPTIDOGLYCANSYN-PWY2: 14, 10
- D-galactose degradation I (Leloir pathway): 14, 7
- incomplete reductive TCA cycle: 14, 12
- 4-hydroxybenzoate biosynthesis I (eukaryotes): 14, 11
- xyloglucan degradation II (exoglucanase): 14, 1
- oleate biosynthesis II (animals and fungi): 14, 1
- ubiquinol-8 biosynthesis (eukaryotic): 14, 5
- ubiquinol-10 biosynthesis (eukaryotic): 14, 4
- starch degradation I: 13, 5
- NAD phosphorylation and dephosphorylation: 13, 7
- 2-oxoglutarate decarboxylation to succinyl-CoA: 13, 6
- (S)-lactate fermentation to propanoate, acetate and hydrogen: 13, 15
- purine nucleobases degradation II (anaerobic): 13, 7
- pyridoxal 5'-phosphate biosynthesis I: 13, 10
- sucrose degradation II (sucrose synthase): 13, 8
- UDP-N-acetyl-D-galactosamine biosynthesis II: 13, 5
- glyoxylate cycle: 13, 5
- glutathione degradation (DUG pathway-yeast): 13, 4
- L-phenylalanine degradation VI (Stickland reaction): 13, 3
- sucrose degradation IV (sucrose phosphorylase): 13, 6
- pentose phosphate pathway (non-oxidative branch): 13, 6
- LNT-DEGRADATION: 13, 13
- methylerythritol phosphate pathway I: 13, 7
- methylerythritol phosphate pathway II: 13, 7
- xanthine and xanthosine salvage: 13, 5
- purine deoxyribonucleosides degradation II: 13, 4
- purine deoxyribonucleosides degradation I: 13, 4
- 3,5-dichlorocatechol degradation: 13, 1
- 4-chlorocatechol degradation: 13, 1
- 3-chlorocatechol degradation I (ortho): 13, 1
- 4,5-dichlorocatechol degradation: 13, 1
- 3,4,6-trichlorocatechol degradation: 13, 1
- 3-chlorocatechol degradation II (ortho): 13, 1
- ubiquinol-6 biosynthesis from 4-hydroxybenzoate (eukaryotic): 13, 4
- ubiquinol-9 biosynthesis (eukaryotic): 13, 4
- ubiquinol-7 biosynthesis (eukaryotic): 13, 4
- ubiquinol-6 biosynthesis from 4-aminobenzoate (yeast): 13, 4
- glycerol-3-phosphate to fumarate electron transfer: 13, 7
- NADH to cytochrome bo oxidase electron transfer I: 13, 16
- pyridoxal 5'-phosphate salvage II (plants): 12, 6
- L-citrulline biosynthesis: 12, 15
- sucrose degradation III (sucrose invertase): 12, 6
- UDP-N-acetyl-D-glucosamine biosynthesis II: 12, 4
- leukotriene biosynthesis: 12, 1
- L-tyrosine degradation V (Stickland reaction): 12, 3
- PWY-8017-2: 12, 3
- starch degradation V: 12, 5
- glycerophosphodiester degradation: 12, 4
- 2,5-xylenol and 3,5-xylenol degradation: 12, 7
- arsenic detoxification (mammals): 12, 4
- salinosporamide A biosynthesis: 12, 5
- fluoroacetate and fluorothreonine biosynthesis: 12, 11
- pyrimidine deoxyribonucleosides degradation: 12, 5
- testosterone and androsterone degradation to androstendione: 12, 2
- bile acid biosynthesis, neutral pathway: 12, 3
- ubiquinol-7 biosynthesis (prokaryotic): 12, 3
- ubiquinol-9 biosynthesis (prokaryotic): 12, 3
- ubiquinol-10 biosynthesis (prokaryotic): 12, 3
- ubiquinol-8 biosynthesis (prokaryotic): 12, 3
- fatty acid biosynthesis initiation I: 12, 8
- pyruvate decarboxylation to acetyl CoA: 11, 12
- flavin biosynthesis III (fungi): 11, 5
- pyrimidine deoxyribonucleosides salvage: 11, 3
- polyhydroxybutanoate biosynthesis: 11, 9
- L-arginine biosynthesis III (via N-acetyl-L-citrulline): 11, 11
- thiazole component of thiamine diphosphate biosynthesis II: 11, 6
- UMP biosynthesis I: 11, 7
- tropane alkaloids biosynthesis: 11, 3
- 4-hydroxyphenylacetate degradation: 11, 14
- sucrose degradation V (sucrose alpha-glucosidase): 11, 5
- D-galacturonate degradation I: 11, 8
- L-histidine biosynthesis: 11, 10
- L-leucine degradation I: 11, 3
- glucose degradation (oxidative): 11, 5
- L-ascorbate biosynthesis VI (engineered pathway): 11, 4
- flavin biosynthesis I (bacteria and plants): 10, 6
- 3-hydroxypropanoate cycle: 10, 10
- glyoxylate assimilation: 10, 10
- 4-amino-2-methyl-5-diphosphomethylpyrimidine biosynthesis II: 10, 6
- S-adenosyl-L-methionine salvage I: 10, 5
- PWY-6151-GS: 10, 5
- SO4ASSIM-PWY2: 10, 7
- adenine salvage: 10, 2
- glycine biosynthesis II: 10, 6
- glycine cleavage: 10, 6
- 2-hydroxypenta-2,4-dienoate degradation: 10, 2
- reductive glycine pathway of autotrophic CO2 fixation: 10, 5
- UDP-N-acetylmuramoyl-pentapeptide biosynthesis II (lysine-containing): 10, 7
- UDP-N-acetylmuramoyl-pentapeptide biosynthesis I (meso-diaminopimelate containing): 10, 8
- erythro-tetrahydrobiopterin biosynthesis I: 10, 1
- L-lysine biosynthesis I: 10, 12
- PWY-8187: 10, 6
- acrylate degradation: 10, 4
- L-cysteine biosynthesis III (from L-homocysteine): 10, 3
- glucosylglycerol biosynthesis: 10, 6
- tetrahydrofolate biosynthesis: 10, 9
- dTMP de novo biosynthesis (mitochondrial): 10, 9
- glycogen biosynthesis I (from ADP-D-Glucose): 10, 6
- dTDP-L-rhamnose biosynthesis: 10, 5
- L-leucine biosynthesis: 10, 4
- pentose phosphate pathway (partial): 10, 3
- m-cresol degradation: 10, 5
- L-threonine degradation III (to methylglyoxal): 10, 2
- backdoor pathway of androgen biosynthesis: 10, 2
- fatty acid beta-oxidation V (unsaturated, odd number, di-isomerase-dependent): 10, 2
- oleate beta-oxidation (isomerase-dependent, yeast): 10, 2
- bile acids 3-O-epimerization: 10, 0
- peptidoglycan maturation (meso-diaminopimelate containing): 10, 5
- pyruvate fermentation to (R)-acetoin II: 9, 6
- flavin biosynthesis II (archaea): 9, 4
- NAD de novo biosynthesis III: 9, 6
- pyridoxal 5'-phosphate salvage I: 9, 5
- 5'-deoxyadenosine degradation II: 9, 4
- L-proline biosynthesis I: 9, 3
- L-Ndelta-acetylornithine biosynthesis: 9, 12
- 4-aminobutanoate degradation V: 9, 3
- L-glutamate degradation XI (reductive Stickland reaction): 9, 2
- L-arginine degradation I (arginase pathway): 9, 10
- L-arginine biosynthesis II (acetyl cycle): 9, 12
- trehalose degradation V: 9, 5
- L-arginine degradation X (arginine monooxygenase pathway): 9, 0
- indole-3-acetate biosynthesis II: 9, 2
- UDP-N-acetyl-D-glucosamine biosynthesis I: 9, 4
- L-lysine degradation X: 9, 23
- L-arginine degradation VI (arginase 2 pathway): 9, 3
- photorespiration II: 9, 7
- photorespiration III: 9, 5
- L-tryptophan degradation IV (via indole-3-lactate): 9, 3
- trehalose biosynthesis I: 9, 1
- folate transformations I: 9, 5
- starch degradation III: 9, 6
- inosine-5'-phosphate biosynthesis I: 9, 3
- L-lysine degradation II (L-pipecolate pathway): 9, 2
- D-phenylglycine degradation: 9, 11
- phosphatidylcholine biosynthesis II: 9, 1
- allopregnanolone biosynthesis: 9, 1
- di-trans,poly-cis-undecaprenyl phosphate biosynthesis: 9, 3
- PWY66-429: 9, 6
- vitamin K-epoxide cycle: 9, 3
- MQL6-NADH-OXIDO: 9, 3
- starch degradation II: 9, 5
- pyruvate fermentation to (R)-acetoin I: 8, 6
- pyruvate fermentation to (S)-acetoin: 8, 7
- chitin degradation II (Vibrio): 8, 1
- chitin degradation III (Serratia): 8, 1
- aerobic respiration II (cytochrome c) (yeast): 8, 19
- NAD salvage pathway I (PNC VI cycle): 8, 9
- NAD phosphorylation and transhydrogenation: 8, 3
- NAD de novo biosynthesis I (from aspartate): 8, 8
- glycine betaine degradation I: 8, 3
- L-proline degradation I: 8, 8
- GDP-glucose biosynthesis: 8, 4
- L-aspartate degradation II: 8, 5
- pyruvate fermentation to propanoate I: 8, 9
- PWY-8086-GS: 8, 10
- L-glutamate degradation II: 8, 6
- sulfolactate degradation III: 8, 5
- coenzyme M biosynthesis II: 8, 5
- 6-hydroxymethyl-dihydropterin diphosphate biosynthesis I: 8, 1
- L-lysine biosynthesis II: 8, 7
- L-lysine biosynthesis VI: 8, 6
- L-lysine degradation I: 8, 23
- L-arabinose degradation IV: 8, 5
- crotonyl-CoA/ethylmalonyl-CoA/hydroxybutyryl-CoA cycle (engineered): 8, 1
- felinine and 3-methyl-3-sulfanylbutan-1-ol biosynthesis: 8, 4
- UMP biosynthesis II: 8, 7
- UDP-N-acetylmuramoyl-pentapeptide biosynthesis III (meso-diaminopimelate containing): 8, 6
- L-proline biosynthesis III: 8, 3
- TRPSYN-PWY2: 8, 7
- rosmarinic acid biosynthesis I: 8, 3
- mannitol cycle: 8, 7
- chitin derivatives degradation: 8, 5
- GDP-mannose biosynthesis: 8, 6
- formaldehyde oxidation I: 8, 3
- hydrogen sulfide biosynthesis II (mammalian): 8, 4
- glycerol-3-phosphate shuttle: 8, 4
- glycerol degradation I: 8, 4
- 4-deoxy-L-threo-hex-4-enopyranuronate degradation: 8, 7
- inosine-5'-phosphate biosynthesis III: 8, 3
- PWY-8448: 8, 0
- PHLOROGLUCINOL-DEG-PWY: 8, 0
- 1,3-dimethylbenzene degradation to 3-methylbenzoate: 8, 13
- 1,4-dimethylbenzene degradation to 4-methylbenzoate: 8, 13
- 3-chlorotoluene degradation II: 8, 13
- salicin biosynthesis: 8, 13
- toluene degradation to benzoate: 8, 13
- beta-D-glucuronide and D-glucuronate degradation: 8, 1
- 2-carboxy-1,4-naphthoquinol biosynthesis: 8, 6
- FUCDEGRA-NP: 8, 2
- 4-chloronitrobenzene degradation: 8, 8
- iso-bile acids biosynthesis I: 8, 0
- BAI-PWY: 8, 2
- ISOBILE-BIOSYN: 8, 0
- nitrate reduction IX (dissimilatory): 8, 9
- succinate to cytochrome bd oxidase electron transfer: 8, 8
- (aminomethyl)phosphonate degradation: 7, 4
- glyphosate degradation III: 7, 4
- succinate to chytochrome c oxidase via cytochrome c6: 7, 5
- succinate to cytochrome c oxidase via plastocyanin: 7, 5
- UTP and CTP dephosphorylation II: 7, 7
- lactate fermentation to acetate, CO2 and hydrogen (Desulfovibrionales): 7, 6
- methylglyoxal degradation VI: 7, 13
- L-rhamnose degradation II: 7, 10
- 2-oxoisovalerate decarboxylation to isobutanoyl-CoA: 7, 6
- L-isoleucine biosynthesis V: 7, 1
- ethylene biosynthesis II (microbes): 7, 8
- D-galactose detoxification: 7, 3
- trehalose degradation IV: 7, 2
- D-xylose degradation I: 7, 2
- indole-3-acetate biosynthesis III (bacteria): 7, 0
- indole-3-acetate biosynthesis IV (bacteria): 7, 0
- acrylonitrile degradation I: 7, 0
- L-aspartate degradation I: 7, 4
- L-aspartate biosynthesis: 7, 4
- (R)-cysteate degradation: 7, 4
- 2-methylcitrate cycle I: 7, 4
- 2-methylcitrate cycle II: 7, 4
- threo-tetrahydrobiopterin biosynthesis: 7, 1
- 6-hydroxymethyl-dihydropterin diphosphate biosynthesis IV (Plasmodium): 7, 1
- D-xylose degradation IV: 7, 5
- THRBIOSYN-GS: 7, 5
- PWY1ZNC-1: 7, 4
- UMP biosynthesis III: 7, 6
- photorespiration: 7, 5
- L-ascorbate degradation II (bacterial, aerobic): 7, 8
- L-tryptophan biosynthesis: 7, 7
- benzoate biosynthesis II (CoA-independent, non-beta-oxidative): 7, 11
- chitin degradation I (archaea): 7, 1
- 1,5-anhydrofructose degradation: 7, 3
- glucosinolate biosynthesis from homomethionine: 7, 3
- glucosinolate biosynthesis from phenylalanine: 7, 3
- glucosinolate biosynthesis from tryptophan: 7, 3
- glucosinolate biosynthesis from tyrosine: 7, 3
- S-(6-hydroxy-4-methylhexan-4-yl)-L-cysteinylglycine degradation: 7, 3
- glucosinolate biosynthesis from dihomomethionine: 7, 3
- glucosinolate biosynthesis from trihomomethionine: 7, 3
- glucosinolate biosynthesis from tetrahomomethionine: 7, 3
- glucosinolate biosynthesis from pentahomomethionine: 7, 3
- glucosinolate biosynthesis from hexahomomethionine: 7, 3
- phenol degradation I (aerobic): 7, 0
- chlorinated phenols degradation: 7, 0
- folate polyglutamylation: 7, 2
- LWP-GS: 7, 4
- phosphatidylcholine biosynthesis I: 7, 1
- D-fructuronate degradation: 7, 8
- N-acetyl-D-galactosamine degradation: 7, 6
- beta-alanine biosynthesis I: 7, 12
- phosphopantothenate biosynthesis I: 7, 3
- 4-hydroxymandelate degradation: 7, 8
- D-arabinose degradation I: 7, 12
- L-arabinose degradation I: 7, 5
- D-glucarate degradation I: 7, 7
- L-rhamnose degradation I: 7, 3
- methylsalicylate degradation: 7, 1
- methyl indole-3-acetate interconversion: 7, 1
- retinol biosynthesis: 7, 1
- 4-nitrophenol degradation II: 7, 0
- 3,8-divinyl-chlorophyllide a biosynthesis I (aerobic, light-dependent): 7, 3
- heme b biosynthesis I (aerobic): 7, 3
- 3,8-divinyl-chlorophyllide a biosynthesis III (aerobic, light independent): 7, 3
- THIAZOLE-SYN-GS1: 7, 7
- glycerol-3-phosphate to cytochrome bo oxidase electron transfer: 7, 3
- nitrate reduction X (dissimilatory, periplasmic): 7, 3
- glycerol-3-phosphate to hydrogen peroxide electron transport: 7, 3
- hydrogen production VI: 7, 6
- trehalose degradation II (cytosolic): 6, 3
- glycolate and glyoxylate degradation I: 6, 6
- pyruvate fermentation to acetate VIII: 6, 20
- tetrapyrrole biosynthesis I (from glutamate): 6, 6
- NAD salvage pathway II (PNC IV cycle): 6, 8
- PWY-8148: 6, 1
- nitric oxide biosynthesis II (mammals): 6, 3
- C4 photosynthetic carbon assimilation cycle, NADP-ME type: 6, 7
- reductive acetyl coenzyme A pathway I (homoacetogenic bacteria): 6, 4
- NAD salvage pathway V (PNC V cycle): 6, 5
- adenine and adenosine salvage II: 6, 3
- autoinducer AI-2 biosynthesis I: 6, 2
- autoinducer AI-2 biosynthesis II (Vibrio): 6, 2
- methylglyoxal degradation V: 6, 12
- chitin degradation to ethanol: 6, 5
- 2'-deoxy-alpha-D-ribose 1-phosphate degradation: 6, 5
- L-ornithine biosynthesis I: 6, 7
- UDP-alpha-D-glucose biosynthesis I: 6, 5
- drosopterin and aurodrosopterin biosynthesis: 6, 1
- mycobactin biosynthesis: 6, 3
- L-lysine biosynthesis III: 6, 5
- L-cysteine biosynthesis I: 6, 3
- luteolin triglucuronide degradation: 6, 1
- L-ascorbate biosynthesis I (L-galactose pathway): 6, 0
- seleno-amino acid detoxification and volatilization I: 6, 4
- S-methyl-5-thio-alpha-D-ribose 1-phosphate degradation III: 6, 4
- L-phenylalanine degradation II (anaerobic): 6, 11
- L-phenylalanine biosynthesis I: 6, 5
- L-tryptophan degradation VIII (to tryptophol): 6, 2
- L-phenylalanine biosynthesis III (cytosolic, plants): 6, 3
- UDP-N-acetyl-D-galactosamine biosynthesis III: 6, 2
- D-sorbitol biosynthesis I: 6, 2
- mannitol degradation II: 6, 2
- pentose phosphate pathway (oxidative branch) I: 6, 3
- 3,6-anhydro-alpha-L-galactopyranose degradation: 6, 6
- biotin-carboxyl carrier protein assembly: 6, 3
- IMPSYN-HIGH-HCO3: 6, 3
- L-leucine degradation IV (Stickland reaction): 6, 0
- lactose degradation III: 6, 2
- succinate fermentation to butanoate: 6, 1
- N-acetylneuraminate and N-acetylmannosamine degradation II: 6, 1
- ethylene glycol degradation: 6, 12
- daidzin and daidzein degradation: 6, 0
- sorbitol biosynthesis II: 6, 0
- 2-deoxy-D-glucose 6-phosphate degradation: 6, 4
- chorismate biosynthesis from 3-dehydroquinate: 6, 6
- D-galactarate degradation I: 6, 7
- choline biosynthesis III: 6, 0
- trypanothione biosynthesis: 6, 2
- toluene degradation II (aerobic) (via 4-methylcatechol): 6, 0
- trehalose biosynthesis II: 6, 0
- trehalose biosynthesis III: 6, 0
- 2,4,5-trichlorophenoxyacetate degradation: 6, 0
- bile acid 7alpha-dehydroxylation: 6, 1
- bile acid 7beta-dehydroxylation: 6, 1
- S-methyl-5-thio-alpha-D-ribose 1-phosphate degradation I: 6, 4
- lipid IVA biosynthesis: 6, 6
- lipid IVA biosynthesis (Vibrio cholerae serogroup O1 El Tor): 6, 6
- lipid IVA biosynthesis (P. putida): 6, 6
- lipid IVA biosynthesis (P. gingivalis): 6, 6
- lipid IVA biosynthesis (generic): 6, 6
- lipid IVA biosynthesis (H. pylori): 6, 6
- thiazole component of thiamine diphosphate biosynthesis I: 6, 7
- acyl-[acyl-carrier protein] thioesterase pathway: 6, 2
- palmitoleate biosynthesis II (plants and bacteria): 6, 2
- mycobacterial sulfolipid biosynthesis: 6, 2
- succinate to cytochrome bo oxidase electron transfer: 6, 4
- NADH to fumarate electron transfer: 6, 4
- hydrogen to fumarate electron transfer: 6, 4
- succinate to plastoquinol oxidase: 6, 4
- trehalose degradation VI (periplasmic): 5, 3
- poly(ribitol phosphate) wall teichoic acid biosynthesis I (B. subtilis): 5, 8
- poly(ribitol phosphate) wall teichoic acid biosynthesis II (S. aureus): 5, 8
- poly(3-O-beta-D-glucopyranosyl-N-acetylgalactosamine 1-phosphate) wall teichoic acid biosynthesis: 5, 8
- poly(glycerol phosphate) wall teichoic acid biosynthesis: 5, 8
- phosphate acquisition: 5, 4
- adenosine ribonucleotides de novo biosynthesis: 5, 4
- coenzyme A biosynthesis I (prokaryotic): 5, 3
- NAD de novo biosynthesis IV (anaerobic): 5, 5
- urea cycle: 5, 5
- reductive monocarboxylic acid cycle: 5, 3
- L-threonine degradation V: 5, 3
- glycine betaine degradation III: 5, 2
- pyruvate fermentation to acetone: 5, 8
- isopropanol biosynthesis (engineered): 5, 8
- L-ornithine biosynthesis II: 5, 4
- ammonia assimilation cycle III: 5, 2
- L-asparagine biosynthesis III (tRNA-dependent): 5, 2
- trehalose degradation I (low osmolarity): 5, 2
- nicotine biosynthesis: 5, 5
- glyphosate degradation II: 5, 0
- L-arginine degradation II (AST pathway): 5, 6
- tetrahydromonapterin biosynthesis: 5, 1
- preQ0 biosynthesis: 5, 1
- toxoflavin biosynthesis: 5, 3
- assimilatory sulfate reduction III: 5, 4
- L-arginine biosynthesis IV (archaebacteria): 5, 6
- ARGSYN-SUCC-PWY: 5, 6
- L-serine biosynthesis I: 5, 3
- L-methionine salvage from L-homocysteine: 5, 3
- S-methyl-5-thio-alpha-D-ribose 1-phosphate degradation II: 5, 3
- beta-alanine degradation II: 5, 0
- 4-aminobutanoate degradation III: 5, 13
- D-sorbitol degradation I: 5, 2
- PWY-8359: 5, 2
- putrescine degradation I: 5, 15
- uracil degradation I (reductive): 5, 1
- thymine degradation: 5, 1
- acrylate degradation II: 5, 4
- 1,2-propanediol biosynthesis from lactate (engineered): 5, 2
- streptomycin biosynthesis: 5, 3
- CDP-6-deoxy-D-gulose biosynthesis: 5, 3
- pyrimidine ribonucleosides salvage III: 5, 2
- diethylphosphate degradation: 5, 4
- ethylene glycol biosynthesis (engineered): 5, 3
- Entner-Doudoroff shunt: 5, 4
- D-galactosamine and N-acetyl-D-galactosamine degradation: 5, 6
- 5-aminoimidazole ribonucleotide biosynthesis I: 5, 3
- pyrimidine ribonucleosides salvage II: 5, 2
- inosine-5'-phosphate biosynthesis II: 5, 3
- mono-trans, poly-cis decaprenyl phosphate biosynthesis: 5, 1
- N-methyl-Δ1-pyrrolinium cation biosynthesis: 5, 1
- spermine and spermidine degradation I: 5, 1
- rosmarinic acid biosynthesis II: 5, 9
- 5'-deoxyadenosine degradation I: 5, 3
- 4-nitrotoluene degradation I: 5, 15
- p-cymene degradation to p-cumate: 5, 15
- (-)-dehydrodiconiferyl alcohol degradation: 5, 15
- pectin degradation II: 5, 2
- L-ascorbate biosynthesis IV (animals, D-glucuronate pathway): 5, 0
- PWY-8142: 5, 0
- L-idonate degradation: 5, 0
- L-phenylalanine degradation V: 5, 1
- tetrahydropteridine recycling: 5, 1
- N-acetylneuraminate and N-acetylmannosamine degradation I: 5, 1
- pyrimidine ribonucleosides degradation: 5, 2
- inulin degradation: 5, 1
- siroheme biosynthesis: 5, 2
- resorcinol degradation: 5, 0
- 4-nitrophenol degradation I: 5, 10
- 4-aminophenol degradation: 5, 0
- gamma-resorcylate degradation II: 5, 0
- gamma-resorcylate degradation I: 5, 0
- pinoresinol degradation: 5, 1
- thiamine salvage IV (yeast): 5, 3
- L-rhamnose degradation III: 5, 0
- fatty acid beta-oxidation III (unsaturated, odd number): 5, 2
- oleate beta-oxidation (thioesterase-dependent, yeast): 5, 2
- oleate beta-oxidation (reductase-dependent, yeast): 5, 2
- lipid IVA biosynthesis (2,3-diamino-2,3-dideoxy-D-glucopyranose-containing): 5, 5
- ADP-L-glycero-beta-D-manno-heptose biosynthesis: 5, 5
- cobalamin salvage (eukaryotic): 5, 2
- menaquinol-7 biosynthesis: 5, 2
- menaquinol-10 biosynthesis: 5, 2
- menaquinol-11 biosynthesis: 5, 2
- menaquinol-12 biosynthesis: 5, 2
- menaquinol-13 biosynthesis: 5, 2
- hydrogen production III: 5, 6
- hydrogen production VIII: 5, 6
- cyclopropane fatty acid (CFA) biosynthesis: 5, 1
- sterculate biosynthesis: 5, 1
- superoxide radicals degradation: 4, 3
- methanol oxidation to formaldehyde IV: 4, 1
- PWY2: 4, 1
- pyruvate fermentation to acetoin III: 4, 6
- acetaldehyde biosynthesis II: 4, 6
- choline degradation II: 4, 1
- PWY1: 4, 2
- ascorbate recycling (cytosolic): 4, 1
- nitric oxide biosynthesis I (plants): 4, 1
- NAD salvage pathway IV (from nicotinamide riboside): 4, 2
- NAD biosynthesis from 2-amino-3-carboxymuconate semialdehyde: 4, 4
- ARGDEGRAD-PWY2: 4, 5
- S-adenosyl-L-methionine cycle II: 4, 3
- spermidine biosynthesis I: 4, 2
- PWY-5386-1: 4, 3
- L-carnitine degradation III: 4, 17
- L-threonine degradation I: 4, 5
- methanogenesis from acetate: 4, 3
- L-lysine fermentation to acetate and butanoate: 4, 10
- cis-genanyl-CoA degradation: 4, 1
- mevalonate pathway II (archaea): 4, 8
- ketogenesis: 4, 7
- isoprene biosynthesis II (engineered): 4, 8
- mevalonate pathway III (archaea): 4, 8
- mevalonate pathway IV (archaea): 4, 8
- mevalonate pathway I: 4, 8
- ammonia assimilation cycle II: 4, 2
- L-aspartate degradation II (aerobic): 4, 3
- L-aspartate degradation III (anaerobic): 4, 3
- PWY-8189: 4, 2
- D-glucarate degradation II: 4, 12
- Salmonella enterica serotype O:54 O antigen biosynthesis: 4, 2
- Escherichia coli serotype O:85/Salmonella enterica serotype O:17 O antigen biosynthesis: 4, 2
- Escherichia coli serotype O:1B/Salmonella enterica serotype O:42 O antigen biosynthesis: 4, 2
- 6-hydroxymethyl-dihydropterin diphosphate biosynthesis III (Chlamydia): 4, 1
- itaconate degradation: 4, 2
- L-lysine degradation VI: 4, 1
- oxalate degradation III: 4, 1
- trans-4-hydroxy-L-proline degradation I: 4, 5